# Cardiolipin Biosynthesis CL(10:0/12:0/i-17:0/i-19:0) (SMP0176897, PW178589)

Organism: Homo sapiens
Category: Metabolic

## Summary
Cardiolipin (CL) is an important component of the inner mitochondrial membrane where it constitutes about 20% of the total lipid composition. It is essential for the optimal function of numerous enzymes that are involved in mitochondrial energy metabolism (Wikipedia). Cardiolipin biosynthesis occurs mainly in the mitochondria, but there also exists an alternative synthesis route for CDP-diacylglycerol that takes place in the endoplasmic reticulum. This second route may supplement this pathway. All membrane-localized enzymes are coloured dark green in the image. First, dihydroxyacetone phosphate (or glycerone phosphate) from glycolysis is used by the cytosolic enzyme glycerol-3-phosphate dehydrogenase [NAD(+)] to synthesize sn-glycerol 3-phosphate. Second, the mitochondrial outer membrane enzyme glycerol-3-phosphate acyltransferase esterifies an acyl-group to the sn-1 position of sn-glycerol 3-phosphate to form 1-acyl-sn-glycerol 3-phosphate (lysophosphatidic acid or LPA). Third, the enzyme 1-acyl-sn-glycerol-3-phosphate acyltransferase converts LPA into phosphatidic acid (PA or 1,2-diacyl-sn-glycerol 3-phosphate) by esterifying an acyl-group to the sn-2 position of the glycerol backbone. PA is then transferred to the inner mitochondrial membrane to continue cardiolipin synthesis. Fourth, magnesium-dependent phosphatidate cytidylyltransferase catalyzes the conversion of PA into CDP-diacylglycerol. Fifth, CDP-diacylglycerol--glycerol-3-phosphate 3-phosphatidyltransferase synthesizes phosphatidylglycerophosphate (PGP). Sixth, phosphatidylglycerophosphatase and protein-tyrosine phosphatase dephosphorylates PGP to form phosphatidylglycerol (PG). Last, cardiolipin synthase catalyzes the synthesis of cardiolipin by transferring a phosphatidyl group from a second CDP-diacylglycerol to PG. It requires a divalent metal cation cofactor.

## Reactions among these elements
1. Dihydroxyacetone phosphate + NADH => Glycerol 3-phosphate + NAD; catalysed by Glycerol-3-phosphate dehydrogenase [NAD(+)], cytoplasmic (GPD1)
2. Decanoyl-CoA + Glycerol 3-phosphate => Coenzyme A + LysoPA(10:0/0:0); catalysed by Glycerol-3-phosphate acyltransferase (GPAM), glycerol-3-phosphate acyltransferase
3. LysoPA(10:0/0:0) + Lauroyl-CoA => Coenzyme A + PA(10:0/12:0); catalysed by 1-Acyl-sn-glycerol-3-phosphate acyltransferase epsilon

## Proteins
Glycerol-3-phosphate dehydrogenase [NAD(+)], cytoplasmic (GPD1, P21695); 1-Acyl-sn-glycerol-3-phosphate acyltransferase epsilon (AGPAT5, Q9NUQ2); Phosphatidate cytidylyltransferase 2 (CDS2, O95674); CDP-diacylglycerol--glycerol-3-phosphate 3-phosphatidyltransferase, mitochondrial (PGS1, Q32NB8); Phosphatidylglycerophosphatase and protein-tyrosine phosphatase 1 (PTPMT1, Q8WUK0); Cardiolipin synthase (CRLS1, Q9UJA2); Glycerol-3-phosphate acyltransferase

## Genes in the diagram
GPAM

## Metabolites
CDP-DG(10:0/12:0); CDP-DG(i-17:0/i-19:0); Coenzyme A; Cytidine monophosphate; Cytidine triphosphate; Decanoyl-CoA; Dihydroxyacetone phosphate; Glycerol 3-phosphate; Hydrogen Ion; Lauroyl-CoA; LysoPA(10:0/0:0); NAD; NADH; PA(10:0/12:0); PG(16:0/16:0); PGP(10:0/12:0); Phosphate; Pyrophosphate; Water

## References
PMID 16678169, PMID 21173190, PMID 22409430, PMID 18238778, PMID 16460752, PMID 24549054, PMID 7772607, PMID 14702039, PMID 17974005